Pathway: Nitrogen cycle - Neisseria leonii
KEGG pathway nln01310
Organism: Neisseria leonii (Prokaryotes > Bacteria > Betaproteobacteria > Neisseria)
Genes are placed on KEGG's reference pathway by orthology. The organism may not use every step.
Only part of this genome's gene assignments is listed here.
Class: Pathway map

## Reactions
- Nitrite => Nitric oxide. Nitric oxide + H2O + Ferricytochrome c <=> Nitrite + Ferrocytochrome c + H+ (R00783, EC 1.7.2.1). Catalysed by nitrite reductase (NO-forming): nirK (ORY85_02430).
- Nitrite => Nitric oxide. Nitric oxide + H2O + Oxidized azurin <=> Nitrite + Reduced azurin + H+ (R00785, EC 1.7.2.1). Catalysed by nitrite reductase (NO-forming): nirK.
